Cardiolipin Biosynthesis CL(i-13:0/i-16:0/a-21:0/i-16:0)[rac] (SMP0443892)

Organism: Homo sapiens
Category: Metabolite Pathway / Metabolic

Description
Cardiolipin (CL) is an important component of the inner mitochondrial membrane where it constitutes about 20% of the total lipid composition. It is essential for the optimal function of numerous enzymes that are involved in mitochondrial energy metabolism (Wikipedia). Cardiolipin biosynthesis occurs mainly in the mitochondria, but there also exists an alternative synthesis route for CDP-diacylglycerol that takes place in the endoplasmic reticulum. This second route may supplement this pathway. All membrane-localized enzymes are coloured dark green in the image. First, dihydroxyacetone phosphate (or glycerone phosphate) from glycolysis is used by the cytosolic enzyme glycerol-3-phosphate dehydrogenase [NAD(+)] to synthesize sn-glycerol 3-phosphate. Second, the mitochondrial outer membrane enzyme glycerol-3-phosphate acyltransferase esterifies an acyl-group to the sn-1 position of sn-glycerol 3-phosphate to form 1-acyl-sn-glycerol 3-phosphate (lysophosphatidic acid or LPA). Third, the enzyme 1-acyl-sn-glycerol-3-phosphate acyltransferase converts LPA into phosphatidic acid (PA or 1,2-diacyl-sn-glycerol 3-phosphate) by esterifying an acyl-group to the sn-2 position of the glycerol backbone. PA is then transferred to the inner mitochondrial membrane to continue cardiolipin synthesis. Fourth, magnesium-dependent phosphatidate cytidylyltransferase catalyzes the conversion of PA into CDP-diacylglycerol. Fifth, CDP-diacylglycerol--glycerol-3-phosphate 3-phosphatidyltransferase synthesizes phosphatidylglycerophosphate (PGP). Sixth, phosphatidylglycerophosphatase and protein-tyrosine phosphatase dephosphorylates PGP to form phosphatidylglycerol (PG). Last, cardiolipin synthase catalyzes the synthesis of cardiolipin by transferring a phosphatidyl group from a second CDP-diacylglycerol to PG. It requires a divalent metal cation cofactor.

References
PMID 16678169, PMID 21173190, PMID 22409430, PMID 16460752, PMID 24549054, PMID 7772607, PMID 14702039, PMID 17974005